Transport reactions in Homo sapiens (part 5 of 23)
Subsystem of blankName (saracardoso/Metabolic_Models), a genome-scale metabolic model of Homo sapiens. It holds 4034 reactions and 586 genes.

609. MAR05571
   asparagine [cytosol] + isoleucine [extracellular] <=> asparagine [extracellular] + isoleucine [cytosol]
   Genes: SLC7A5
   Evidence: PMID 14770309, 14770310
   MetaNetX MNXR105600

610. MAR05752
   asparagine [extracellular] + glycine [cytosol] + Na+ [extracellular] => asparagine [cytosol] + glycine [extracellular] + Na+ [cytosol]
   Genes: SLC7A6
   Evidence: PMID 14770309, 14770310
   MetaNetX MNXR105759 Closed in the default model.

611. MAR05597
   asparagine [cytosol] + glycine [extracellular] + Na+ [extracellular] => asparagine [extracellular] + glycine [cytosol] + Na+ [cytosol]
   Genes: SLC7A6 or SLC7A5
   Evidence: PMID 14770309, 14770310
   MetaNetX MNXR105624

612. MAR05754
   asparagine [extracellular] + glutamine [cytosol] + Na+ [extracellular] => asparagine [cytosol] + glutamine [extracellular] + Na+ [cytosol]
   Genes: SLC7A6 or SLC1A5
   Evidence: PMID 14770309, 14770310
   MetaNetX MNXR96055

613. MAR05627
   asparagine [cytosol] + glutamine [extracellular] + Na+ [extracellular] => asparagine [extracellular] + glutamine [cytosol] + Na+ [cytosol]
   Genes: SLC7A6 or SLC1A5
   Evidence: PMID 14770309, 14770310
   MetaNetX MNXR100247

614. MAR05755
   asparagine [extracellular] + Na+ [extracellular] + serine [cytosol] => asparagine [cytosol] + Na+ [cytosol] + serine [extracellular]
   Genes: SLC7A6 or SLC1A5
   Evidence: PMID 14770309, 14770310
   MetaNetX MNXR96061

615. MAR05642
   asparagine [cytosol] + Na+ [extracellular] + serine [extracellular] => asparagine [extracellular] + Na+ [cytosol] + serine [cytosol]
   Genes: SLC7A6 or SLC1A5
   Evidence: PMID 14770309, 14770310
   MetaNetX MNXR104331

616. MAR05756
   asparagine [extracellular] + methionine [cytosol] + Na+ [extracellular] => asparagine [cytosol] + methionine [extracellular] + Na+ [cytosol]
   Genes: SLC7A6
   Evidence: PMID 14770309, 14770310
   MetaNetX MNXR105760 Closed in the default model.

617. MAR05657
   asparagine [cytosol] + methionine [extracellular] + Na+ [extracellular] => asparagine [extracellular] + methionine [cytosol] + Na+ [cytosol]
   Genes: SLC7A6 or SLC7A5
   Evidence: PMID 14770309, 14770310
   MetaNetX MNXR105669

618. MAR05757
   asparagine [extracellular] + Na+ [extracellular] + tryptophan [cytosol] => asparagine [cytosol] + Na+ [cytosol] + tryptophan [extracellular]
   Genes: SLC7A6
   Evidence: PMID 14770309, 14770310
   MetaNetX MNXR105761 Closed in the default model.

619. MAR05672
   asparagine [cytosol] + Na+ [extracellular] + tryptophan [extracellular] => asparagine [extracellular] + Na+ [cytosol] + tryptophan [cytosol]
   Genes: SLC7A6 or SLC7A5
   Evidence: PMID 14770309, 14770310
   MetaNetX MNXR105684

620. MAR05758
   asparagine [extracellular] + Na+ [extracellular] + phenylalanine [cytosol] => asparagine [cytosol] + Na+ [cytosol] + phenylalanine [extracellular]
   Genes: SLC7A6
   Evidence: PMID 14770309, 14770310
   MetaNetX MNXR105762 Closed in the default model.

621. MAR05687
   asparagine [cytosol] + Na+ [extracellular] + phenylalanine [extracellular] => asparagine [extracellular] + Na+ [cytosol] + phenylalanine [cytosol]
   Genes: SLC7A6
   Evidence: PMID 14770309, 14770310
   MetaNetX MNXR105699 Closed in the default model.

622. MAR05759
   asparagine [extracellular] + Na+ [extracellular] + tyrosine [cytosol] => asparagine [cytosol] + Na+ [cytosol] + tyrosine [extracellular]
   Genes: SLC7A6
   Evidence: PMID 14770309, 14770310
   MetaNetX MNXR105763 Closed in the default model.

623. MAR05702
   asparagine [cytosol] + Na+ [extracellular] + tyrosine [extracellular] => asparagine [extracellular] + Na+ [cytosol] + tyrosine [cytosol]
   Genes: SLC7A6
   Evidence: PMID 14770309, 14770310
   MetaNetX MNXR105714 Closed in the default model.

624. MAR05760
   asparagine [extracellular] + cysteine [cytosol] + Na+ [extracellular] => asparagine [cytosol] + cysteine [extracellular] + Na+ [cytosol]
   Genes: SLC7A6 or SLC1A5
   Evidence: PMID 14770309, 14770310
   MetaNetX MNXR96054

625. MAR05717
   asparagine [cytosol] + cysteine [extracellular] + Na+ [extracellular] => asparagine [extracellular] + cysteine [cytosol] + Na+ [cytosol]
   Genes: SLC7A6 or SLC1A5 or SLC1A4
   Evidence: PMID 14770309, 14770310
   MetaNetX MNXR96989 Closed in the default model.

626. MAR05761
   asparagine [extracellular] + leucine [cytosol] + Na+ [extracellular] => asparagine [cytosol] + leucine [extracellular] + Na+ [cytosol]
   Genes: SLC7A6
   Evidence: PMID 14770309, 14770310
   MetaNetX MNXR105764 Closed in the default model.

627. MAR05732
   asparagine [cytosol] + leucine [extracellular] + Na+ [extracellular] => asparagine [extracellular] + leucine [cytosol] + Na+ [cytosol]
   Genes: SLC7A6
   Evidence: PMID 14770309, 14770310
   MetaNetX MNXR105739 Closed in the default model.

628. MAR05762
   asparagine [extracellular] + Na+ [extracellular] + proline [cytosol] => asparagine [cytosol] + Na+ [cytosol] + proline [extracellular]
   Genes: SLC7A6
   Evidence: PMID 14770309, 14770310
   MetaNetX MNXR105765 Closed in the default model.

629. MAR05747
   asparagine [cytosol] + Na+ [extracellular] + proline [extracellular] => asparagine [extracellular] + Na+ [cytosol] + proline [cytosol]
   Genes: SLC7A6
   Evidence: PMID 14770309, 14770310
   MetaNetX MNXR105754 Closed in the default model.

630. MAR05763
   asparagine [extracellular] + Na+ [extracellular] + valine [cytosol] => asparagine [cytosol] + Na+ [cytosol] + valine [extracellular]
   Genes: SLC7A6
   Evidence: PMID 14770309, 14770310
   MetaNetX MNXR105766 Closed in the default model.

631. MAR05778
   asparagine [cytosol] + Na+ [extracellular] + valine [extracellular] => asparagine [extracellular] + Na+ [cytosol] + valine [cytosol]
   Genes: SLC7A6
   Evidence: PMID 14770309, 14770310
   MetaNetX MNXR105780 Closed in the default model.

632. MAR05764
   asparagine [extracellular] + Na+ [extracellular] + threonine [cytosol] => asparagine [cytosol] + Na+ [cytosol] + threonine [extracellular]
   Genes: SLC7A6 or SLC1A5
   Evidence: PMID 14770309, 14770310
   MetaNetX MNXR96062

633. MAR05793
   asparagine [cytosol] + Na+ [extracellular] + threonine [extracellular] => asparagine [extracellular] + Na+ [cytosol] + threonine [cytosol]
   Genes: SLC7A6 or SLC1A5
   Evidence: PMID 14770309, 14770310
   MetaNetX MNXR104836

634. MAR05765
   asparagine [extracellular] + homoserine [cytosol] + Na+ [extracellular] => asparagine [cytosol] + homoserine [extracellular] + Na+ [cytosol]
   Genes: SLC7A6
   Evidence: PMID 14770309, 14770310
   MetaNetX MNXR105767 Closed in the default model.

635. MAR05808
   asparagine [cytosol] + homoserine [extracellular] + Na+ [extracellular] => asparagine [extracellular] + homoserine [cytosol] + Na+ [cytosol]
   Genes: SLC7A6
   Evidence: PMID 14770309, 14770310
   MetaNetX MNXR105805 Closed in the default model.

636. MAR05766
   asparagine [extracellular] + isoleucine [cytosol] + Na+ [extracellular] => asparagine [cytosol] + isoleucine [extracellular] + Na+ [cytosol]
   Genes: SLC7A6
   Evidence: PMID 14770309, 14770310
   MetaNetX MNXR105768 Closed in the default model.

637. MAR05823
   asparagine [cytosol] + isoleucine [extracellular] + Na+ [extracellular] => asparagine [extracellular] + isoleucine [cytosol] + Na+ [cytosol]
   Genes: SLC7A6
   Evidence: PMID 14770309, 14770310
   MetaNetX MNXR105820 Closed in the default model.

638. MAR05882
   asparagine [extracellular] + lysine [cytosol] + Na+ [extracellular] => asparagine [cytosol] + lysine [extracellular] + Na+ [cytosol]
   Genes: SLC7A6
   Evidence: PMID 14770309, 14770310
   MetaNetX MNXR105878 Closed in the default model.

639. MAR05918
   asparagine [cytosol] + lysine [extracellular] => asparagine [extracellular] + lysine [cytosol]
   Genes: SLC7A9 and SLC7A6 and SLC3A1
   Evidence: PMID 14770309, 14770310
   MetaNetX MNXR105914 Closed in the default model.

640. MAR05884
   asparagine [extracellular] + Na+ [extracellular] + ornithine [cytosol] => asparagine [cytosol] + Na+ [cytosol] + ornithine [extracellular]
   Genes: SLC7A6
   Evidence: PMID 14770309, 14770310
   MetaNetX MNXR105880 Closed in the default model.

641. MAR05950
   asparagine [cytosol] + ornithine [extracellular] => asparagine [extracellular] + ornithine [cytosol]
   Genes: SLC7A9 and SLC7A6 and SLC3A1
   Evidence: PMID 14770309, 14770310
   MetaNetX MNXR105944 Closed in the default model.

642. MAR05885
   asparagine [extracellular] + histidine [cytosol] + Na+ [extracellular] => asparagine [cytosol] + histidine [extracellular] + Na+ [cytosol]
   Genes: SLC7A6
   Evidence: PMID 14770309, 14770310
   MetaNetX MNXR105881 Closed in the default model.

643. MAR05966
   asparagine [cytosol] + histidine [extracellular] => asparagine [extracellular] + histidine [cytosol]
   Genes: SLC7A9 and SLC7A6 and SLC3A1
   Evidence: PMID 14770309, 14770310
   MetaNetX MNXR105960 Closed in the default model.

644. MAR05886
   asparagine [extracellular] + citrulline [cytosol] + Na+ [extracellular] => asparagine [cytosol] + citrulline [extracellular] + Na+ [cytosol]
   Genes: SLC7A6
   Evidence: PMID 14770309, 14770310
   MetaNetX MNXR105882 Closed in the default model.

645. MAR05982
   asparagine [cytosol] + citrulline [extracellular] => asparagine [extracellular] + citrulline [cytosol]
   Genes: SLC7A9 and SLC7A6 and SLC3A1
   Evidence: PMID 14770309, 14770310
   MetaNetX MNXR105976 Closed in the default model.

646. MAR06382
   asparagine [extracellular] + H+ [cytosol] + Na+ [extracellular] => asparagine [cytosol] + H+ [extracellular] + Na+ [cytosol]
   Genes: SLC38A5 or SLC38A1 or SLC38A2 or SLC38A4 or SLC6A14
   Evidence: PMID 12845534
   MetaNetX MNXR96057 Closed in the default model.

647. MAR05096
   asparagine [cytosol] => asparagine [mitochondria]
   Evidence: PMID 11452978
   MetaNetX MNXR96069 Closed in the default model.

648. Transport of L-Asparagine by Atb0 Transporter (MAR06865)
   asparagine [extracellular] + chloride [extracellular] + 2 Na+ [extracellular] => asparagine [cytosol] + chloride [cytosol] + 2 Na+ [cytosol]
   Genes: SLC6A14
   Evidence: PMID 18195088
   MetaNetX MNXR96053 Closed in the default model.

649. Asparagine Transport by B0At3 (MAR09872)
   asparagine [extracellular] + chloride [extracellular] + Na+ [extracellular] => asparagine [cytosol] + chloride [cytosol] + Na+ [cytosol]
   Genes: CLTRN and SLC6A18 Closed in the default model.

650. MAR04849
   citrulline [cytosol] => citrulline [extracellular]
   Genes: SLC7A2
   Evidence: PMID 14770310, 11004451, 15465786, 16082501, 17466261, 7718542, 10049700, 10072483, 10391915, 10574970, 11311135, 11389679, 11557028, 11564694, 11742812, 11827462, 12117417, 12824232, 14574404, 7690540, 9751058, 9759917, 12883891, 16288981, 1904693, 4424190, 6432599, 9868191
   MetaNetX MNXR96735 Closed in the default model.

651. MAR04995
   citrulline [extracellular] + H+ [extracellular] + ornithine [cytosol] => citrulline [cytosol] + H+ [cytosol] + ornithine [extracellular]
   Evidence: PMID 14770309, 14770310
   MetaNetX MNXR105405 Closed in the default model.

652. MAR05581
   citrulline [cytosol] + lysine [extracellular] <=> citrulline [extracellular] + lysine [cytosol]
   Genes: SLC7A6 or SLC7A5
   Evidence: PMID 14770309, 14770310
   MetaNetX MNXR105609

653. MAR05586
   citrulline [cytosol] + histidine [extracellular] <=> citrulline [extracellular] + histidine [cytosol]
   Genes: SLC7A6 or SLC7A5
   Evidence: PMID 14770309, 14770310
   MetaNetX MNXR105613

654. MAR05971
   citrulline [extracellular] + glycine [cytosol] => citrulline [cytosol] + glycine [extracellular]
   Genes: SLC7A9 and SLC7A6 and SLC3A1
   Evidence: PMID 14770309, 14770310
   MetaNetX MNXR105965 Closed in the default model.

655. MAR05831
   citrulline [cytosol] + glycine [extracellular] + Na+ [extracellular] => citrulline [extracellular] + glycine [cytosol] + Na+ [cytosol]
   Genes: SLC7A6
   Evidence: PMID 14770309, 14770310
   MetaNetX MNXR105828 Closed in the default model.

656. MAR05973
   citrulline [extracellular] + glutamine [cytosol] => citrulline [cytosol] + glutamine [extracellular]
   Genes: SLC7A9 and SLC7A6 and SLC3A1
   Evidence: PMID 14770309, 14770310
   MetaNetX MNXR105967 Closed in the default model.

657. MAR05841
   citrulline [cytosol] + glutamine [extracellular] + Na+ [extracellular] => citrulline [extracellular] + glutamine [cytosol] + Na+ [cytosol]
   Genes: SLC7A6
   Evidence: PMID 14770309, 14770310
   MetaNetX MNXR105838 Closed in the default model.

658. MAR05974
   citrulline [extracellular] + serine [cytosol] => citrulline [cytosol] + serine [extracellular]
   Genes: SLC7A9 and SLC7A6 and SLC3A1
   Evidence: PMID 14770309, 14770310
   MetaNetX MNXR105968 Closed in the default model.

659. MAR05846
   citrulline [cytosol] + Na+ [extracellular] + serine [extracellular] => citrulline [extracellular] + Na+ [cytosol] + serine [cytosol]
   Genes: SLC7A6
   Evidence: PMID 14770309, 14770310
   MetaNetX MNXR105842 Closed in the default model.

660. MAR05975
   citrulline [extracellular] + methionine [cytosol] => citrulline [cytosol] + methionine [extracellular]
   Genes: SLC7A9 and SLC7A6 and SLC3A1
   Evidence: PMID 14770309, 14770310
   MetaNetX MNXR105969 Closed in the default model.

661. MAR05851
   citrulline [cytosol] + methionine [extracellular] + Na+ [extracellular] => citrulline [extracellular] + methionine [cytosol] + Na+ [cytosol]
   Genes: SLC7A6
   Evidence: PMID 14770309, 14770310
   MetaNetX MNXR105847 Closed in the default model.

662. MAR05976
   citrulline [extracellular] + tryptophan [cytosol] => citrulline [cytosol] + tryptophan [extracellular]
   Genes: SLC7A9 and SLC7A6 and SLC3A1
   Evidence: PMID 14770309, 14770310
   MetaNetX MNXR105970 Closed in the default model.

663. MAR05856
   citrulline [cytosol] + Na+ [extracellular] + tryptophan [extracellular] => citrulline [extracellular] + Na+ [cytosol] + tryptophan [cytosol]
   Genes: SLC7A6
   Evidence: PMID 14770309, 14770310
   MetaNetX MNXR105852 Closed in the default model.

664. MAR05977
   citrulline [extracellular] + phenylalanine [cytosol] => citrulline [cytosol] + phenylalanine [extracellular]
   Genes: SLC7A9 and SLC7A6 and SLC3A1
   Evidence: PMID 14770309, 14770310
   MetaNetX MNXR105971 Closed in the default model.

665. MAR05861
   citrulline [cytosol] + Na+ [extracellular] + phenylalanine [extracellular] => citrulline [extracellular] + Na+ [cytosol] + phenylalanine [cytosol]
   Genes: SLC7A6
   Evidence: PMID 14770309, 14770310
   MetaNetX MNXR105857 Closed in the default model.

666. MAR05978
   citrulline [extracellular] + tyrosine [cytosol] => citrulline [cytosol] + tyrosine [extracellular]
   Genes: SLC7A9 and SLC7A6 and SLC3A1
   Evidence: PMID 14770309, 14770310
   MetaNetX MNXR105972 Closed in the default model.

667. MAR05866
   citrulline [cytosol] + Na+ [extracellular] + tyrosine [extracellular] => citrulline [extracellular] + Na+ [cytosol] + tyrosine [cytosol]
   Genes: SLC7A6
   Evidence: PMID 14770309, 14770310
   MetaNetX MNXR105862 Closed in the default model.

668. MAR05979
   citrulline [extracellular] + cysteine [cytosol] => citrulline [cytosol] + cysteine [extracellular]
   Genes: SLC7A9 and SLC7A6 and SLC3A1
   Evidence: PMID 14770309, 14770310
   MetaNetX MNXR105973 Closed in the default model.

669. MAR05871
   citrulline [cytosol] + cysteine [extracellular] + Na+ [extracellular] => citrulline [extracellular] + cysteine [cytosol] + Na+ [cytosol]
   Genes: SLC7A6
   Evidence: PMID 14770309, 14770310
   MetaNetX MNXR105867 Closed in the default model.

670. MAR05980
   citrulline [extracellular] + leucine [cytosol] => citrulline [cytosol] + leucine [extracellular]
   Genes: SLC7A9 and SLC7A6 and SLC3A1
   Evidence: PMID 14770309, 14770310
   MetaNetX MNXR105974 Closed in the default model.

671. MAR05876
   citrulline [cytosol] + leucine [extracellular] + Na+ [extracellular] => citrulline [extracellular] + leucine [cytosol] + Na+ [cytosol]
   Genes: SLC7A6
   Evidence: PMID 14770309, 14770310
   MetaNetX MNXR105872 Closed in the default model.

672. MAR05981
   citrulline [extracellular] + proline [cytosol] => citrulline [cytosol] + proline [extracellular]
   Genes: SLC7A9 and SLC7A6 and SLC3A1
   Evidence: PMID 14770309, 14770310
   MetaNetX MNXR105975 Closed in the default model.

673. MAR05881
   citrulline [cytosol] + Na+ [extracellular] + proline [extracellular] => citrulline [extracellular] + Na+ [cytosol] + proline [cytosol]
   Genes: SLC7A6
   Evidence: PMID 14770309, 14770310
   MetaNetX MNXR105877 Closed in the default model.

674. MAR05983
   citrulline [extracellular] + valine [cytosol] => citrulline [cytosol] + valine [extracellular]
   Genes: SLC7A9 and SLC7A6 and SLC3A1
   Evidence: PMID 14770309, 14770310
   MetaNetX MNXR105977 Closed in the default model.

675. MAR05891
   citrulline [cytosol] + Na+ [extracellular] + valine [extracellular] => citrulline [extracellular] + Na+ [cytosol] + valine [cytosol]
   Genes: SLC7A6
   Evidence: PMID 14770309, 14770310
   MetaNetX MNXR105887 Closed in the default model.

676. MAR05984
   citrulline [extracellular] + threonine [cytosol] => citrulline [cytosol] + threonine [extracellular]
   Genes: SLC7A9 and SLC7A6 and SLC3A1
   Evidence: PMID 14770309, 14770310
   MetaNetX MNXR105978 Closed in the default model.

677. MAR05896
   citrulline [cytosol] + Na+ [extracellular] + threonine [extracellular] => citrulline [extracellular] + Na+ [cytosol] + threonine [cytosol]
   Genes: SLC7A6
   Evidence: PMID 14770309, 14770310
   MetaNetX MNXR105892 Closed in the default model.

678. MAR05985
   citrulline [extracellular] + homoserine [cytosol] => citrulline [cytosol] + homoserine [extracellular]
   Genes: SLC7A9 and SLC7A6 and SLC3A1
   Evidence: PMID 14770309, 14770310
   MetaNetX MNXR105979 Closed in the default model.

679. MAR05901
   citrulline [cytosol] + homoserine [extracellular] + Na+ [extracellular] => citrulline [extracellular] + homoserine [cytosol] + Na+ [cytosol]
   Genes: SLC7A6
   Evidence: PMID 14770309, 14770310
   MetaNetX MNXR105897 Closed in the default model.

680. MAR05986
   citrulline [extracellular] + isoleucine [cytosol] => citrulline [cytosol] + isoleucine [extracellular]
   Genes: SLC7A9 and SLC7A6 and SLC3A1
   Evidence: PMID 14770309, 14770310
   MetaNetX MNXR105980 Closed in the default model.

681. MAR05906
   citrulline [cytosol] + isoleucine [extracellular] + Na+ [extracellular] => citrulline [extracellular] + isoleucine [cytosol] + Na+ [cytosol]
   Genes: SLC7A6
   Evidence: PMID 14770309, 14770310
   MetaNetX MNXR105902 Closed in the default model.

682. MAR05092
   isoleucine [cytosol] => isoleucine [extracellular]
   Genes: (SLC7A8 and SLC3A2) or SLC7A2 or SLC7A5 or SLC36A1 or SLC7A1 or SLC43A1 or SLC7A7 or SLC7A3 or SLC43A2
   Evidence: PMID 12930836, 16288981, 911815, 10049700, 10574970, 11389679, 11557028, 11564694, 12824232, 14574404
   MetaNetX MNXR100824 Closed in the default model.

683. MAR05316
   isoleucine [extracellular] + Na+ [extracellular] => isoleucine [cytosol] + Na+ [cytosol]
   Genes: SLC6A15 or SLC6A19 or SLC6A14
   Evidence: PMID 12930836, 17322374
   MetaNetX MNXR100823 Closed in the default model.

684. MAR05472
   glycine [cytosol] + isoleucine [extracellular] <=> glycine [extracellular] + isoleucine [cytosol]
   Genes: SLC7A5
   Evidence: PMID 14770309, 14770310
   MetaNetX MNXR105515

685. MAR05320
   glycine [extracellular] + Na+ [extracellular] => glycine [cytosol] + Na+ [cytosol]
   Genes: SLC38A1 or SLC38A2 or SLC38A4 or SLC6A19 or SLC6A14
   Evidence: PMID 12845534, 10823827, 11452978, 15632147
   MetaNetX MNXR100351 Closed in the default model.

686. MAR05460
   glycine [cytosol] + serine [extracellular] <=> glycine [extracellular] + serine [cytosol]
   Genes: SLC7A5 or SLC7A10 or SLC3A2
   Evidence: PMID 14770309, 14770310
   MetaNetX MNXR104342

687. MAR05462
   glycine [cytosol] + tryptophan [extracellular] <=> glycine [extracellular] + tryptophan [cytosol]
   Genes: SLC7A5
   Evidence: PMID 14770309, 14770310
   MetaNetX MNXR105507

688. MAR05463
   glycine [cytosol] + phenylalanine [extracellular] <=> glycine [extracellular] + phenylalanine [cytosol]
   Genes: SLC7A5
   Evidence: PMID 14770309, 14770310
   MetaNetX MNXR105508

689. MAR05464
   glycine [cytosol] + tyrosine [extracellular] <=> glycine [extracellular] + tyrosine [cytosol]
   Genes: SLC7A5
   Evidence: PMID 14770309, 14770310
   MetaNetX MNXR105509

690. MAR05466
   glycine [cytosol] + leucine [extracellular] <=> glycine [extracellular] + leucine [cytosol]
   Genes: SLC7A5
   Evidence: PMID 14770309, 14770310
   MetaNetX MNXR105510

691. MAR05467
   glycine [cytosol] + proline [extracellular] <=> glycine [extracellular] + proline [cytosol]
   Genes: SLC7A5
   Evidence: PMID 14770309, 14770310
   MetaNetX MNXR105511

692. MAR05469
   glycine [cytosol] + valine [extracellular] <=> glycine [extracellular] + valine [cytosol]
   Genes: SLC7A5
   Evidence: PMID 14770309, 14770310
   MetaNetX MNXR105513

693. MAR05470
   glycine [cytosol] + threonine [extracellular] <=> glycine [extracellular] + threonine [cytosol]
   Genes: SLC7A5 or SLC7A10 or SLC3A2
   Evidence: PMID 14770309, 14770310
   MetaNetX MNXR104841

694. MAR05471
   glycine [cytosol] + homoserine [extracellular] <=> glycine [extracellular] + homoserine [cytosol]
   Genes: SLC7A5
   Evidence: PMID 14770309, 14770310
   MetaNetX MNXR105514

695. MAR05588
   glutamine [cytosol] + glycine [extracellular] + Na+ [extracellular] => glutamine [extracellular] + glycine [cytosol] + Na+ [cytosol]
   Genes: SLC7A6 or SLC7A5
   Evidence: PMID 14770309, 14770310
   MetaNetX MNXR105615

696. MAR05493
   glutamine [cytosol] + leucine [extracellular] <=> glutamine [extracellular] + leucine [cytosol]
   Genes: SLC7A5
   Evidence: PMID 14770309, 14770310
   MetaNetX MNXR105533

697. MAR05494
   glutamine [cytosol] + proline [extracellular] <=> glutamine [extracellular] + proline [cytosol]
   Genes: SLC7A5
   Evidence: PMID 14770309, 14770310
   MetaNetX MNXR105534

698. MAR05496
   glutamine [cytosol] + valine [extracellular] <=> glutamine [extracellular] + valine [cytosol]
   Genes: SLC7A5
   Evidence: PMID 14770309, 14770310
   MetaNetX MNXR105536

699. MAR05497
   glutamine [cytosol] + threonine [extracellular] <=> glutamine [extracellular] + threonine [cytosol]
   Genes: SLC7A5 or SLC7A10 or SLC3A2
   Evidence: PMID 14770309, 14770310
   MetaNetX MNXR104840

700. MAR05498
   glutamine [cytosol] + homoserine [extracellular] <=> glutamine [extracellular] + homoserine [cytosol]
   Genes: SLC7A5
   Evidence: PMID 14770309, 14770310
   MetaNetX MNXR105537

701. MAR05499
   glutamine [cytosol] + isoleucine [extracellular] <=> glutamine [extracellular] + isoleucine [cytosol]
   Genes: SLC7A5
   Evidence: PMID 14770309, 14770310
   MetaNetX MNXR105538

702. MAR05617
   glutamine [extracellular] + glycine [cytosol] + Na+ [extracellular] => glutamine [cytosol] + glycine [extracellular] + Na+ [cytosol]
   Genes: SLC7A6 or SLC7A5
   Evidence: PMID 14770309, 14770310
   MetaNetX MNXR105639

703. MAR05634
   glutamine [cytosol] + Na+ [extracellular] + serine [extracellular] => glutamine [extracellular] + Na+ [cytosol] + serine [cytosol]
   Genes: SLC7A6 or SLC1A5
   Evidence: PMID 14770309, 14770310
   MetaNetX MNXR104340

704. MAR05619
   glutamine [extracellular] + Na+ [extracellular] + serine [cytosol] => glutamine [cytosol] + Na+ [cytosol] + serine [extracellular]
   Genes: SLC7A6 or SLC1A5
   Evidence: PMID 14770309, 14770310
   MetaNetX MNXR100251

705. MAR05649
   glutamine [cytosol] + methionine [extracellular] + Na+ [extracellular] => glutamine [extracellular] + methionine [cytosol] + Na+ [cytosol]
   Genes: SLC7A6 or SLC7A5
   Evidence: PMID 14770309, 14770310
   MetaNetX MNXR105661

706. MAR05620
   glutamine [extracellular] + methionine [cytosol] + Na+ [extracellular] => glutamine [cytosol] + methionine [extracellular] + Na+ [cytosol]
   Genes: SLC7A6 or SLC7A5
   Evidence: PMID 14770309, 14770310
   MetaNetX MNXR105640

707. MAR05664
   glutamine [cytosol] + Na+ [extracellular] + tryptophan [extracellular] => glutamine [extracellular] + Na+ [cytosol] + tryptophan [cytosol]
   Genes: SLC7A6 or SLC7A5
   Evidence: PMID 14770309, 14770310
   MetaNetX MNXR105676

708. MAR05621
   glutamine [extracellular] + Na+ [extracellular] + tryptophan [cytosol] => glutamine [cytosol] + Na+ [cytosol] + tryptophan [extracellular]
   Genes: SLC7A6 or SLC7A5
   Evidence: PMID 14770309, 14770310
   MetaNetX MNXR105641

709. MAR05679
   glutamine [cytosol] + Na+ [extracellular] + phenylalanine [extracellular] => glutamine [extracellular] + Na+ [cytosol] + phenylalanine [cytosol]
   Genes: SLC7A6
   Evidence: PMID 14770309, 14770310
   MetaNetX MNXR105691 Closed in the default model.

710. MAR05622
   glutamine [extracellular] + Na+ [extracellular] + phenylalanine [cytosol] => glutamine [cytosol] + Na+ [cytosol] + phenylalanine [extracellular]
   Genes: SLC7A6 or SLC7A5
   Evidence: PMID 14770309, 14770310
   MetaNetX MNXR105642

711. MAR05694
   glutamine [cytosol] + Na+ [extracellular] + tyrosine [extracellular] => glutamine [extracellular] + Na+ [cytosol] + tyrosine [cytosol]
   Genes: SLC7A6
   Evidence: PMID 14770309, 14770310
   MetaNetX MNXR105706 Closed in the default model.

712. MAR05623
   glutamine [extracellular] + Na+ [extracellular] + tyrosine [cytosol] => glutamine [cytosol] + Na+ [cytosol] + tyrosine [extracellular]
   Genes: SLC7A6 or SLC7A5
   Evidence: PMID 14770309, 14770310
   MetaNetX MNXR105643

713. MAR05709
   cysteine [extracellular] + glutamine [cytosol] + Na+ [extracellular] => cysteine [cytosol] + glutamine [extracellular] + Na+ [cytosol]
   Genes: SLC7A6 or SLC1A5 or SLC1A4
   Evidence: PMID 14770309, 14770310
   MetaNetX MNXR96998 Closed in the default model.

714. MAR05553
   cysteine [cytosol] + valine [extracellular] <=> cysteine [extracellular] + valine [cytosol]
   Genes: SLC7A5
   Evidence: PMID 14770309, 14770310
   MetaNetX MNXR105584

715. MAR05554
   cysteine [cytosol] + threonine [extracellular] <=> cysteine [extracellular] + threonine [cytosol]
   Genes: SLC7A5
   Evidence: PMID 14770309, 14770310
   MetaNetX MNXR105585

716. MAR05555
   cysteine [cytosol] + homoserine [extracellular] <=> cysteine [extracellular] + homoserine [cytosol]
   Genes: SLC7A5
   Evidence: PMID 14770309, 14770310
   MetaNetX MNXR105586

717. MAR05556
   cysteine [cytosol] + isoleucine [extracellular] <=> cysteine [extracellular] + isoleucine [cytosol]
   Genes: SLC7A5
   Evidence: PMID 14770309, 14770310
   MetaNetX MNXR105587

718. MAR05707
   cysteine [extracellular] + glycine [cytosol] + Na+ [extracellular] => cysteine [cytosol] + glycine [extracellular] + Na+ [cytosol]
   Genes: SLC7A6
   Evidence: PMID 14770309, 14770310
   MetaNetX MNXR105719 Closed in the default model.

719. MAR05594
   cysteine [cytosol] + glycine [extracellular] + Na+ [extracellular] => cysteine [extracellular] + glycine [cytosol] + Na+ [cytosol]
   Genes: SLC7A6 or SLC7A5
   Evidence: PMID 14770309, 14770310
   MetaNetX MNXR105621

720. MAR05710
   cysteine [extracellular] + Na+ [extracellular] + serine [cytosol] => cysteine [cytosol] + Na+ [cytosol] + serine [extracellular]
   Genes: SLC7A6 or SLC1A5 or SLC1A4
   Evidence: PMID 14770309, 14770310
   MetaNetX MNXR97009 Closed in the default model.

721. MAR05624
   cysteine [cytosol] + glutamine [extracellular] + Na+ [extracellular] => cysteine [extracellular] + glutamine [cytosol] + Na+ [cytosol]
   Genes: SLC7A6 or SLC1A5
   Evidence: PMID 14770309, 14770310
   MetaNetX MNXR100249

722. MAR05711
   cysteine [extracellular] + methionine [cytosol] + Na+ [extracellular] => cysteine [cytosol] + methionine [extracellular] + Na+ [cytosol]
   Genes: SLC7A6
   Evidence: PMID 14770309, 14770310
   MetaNetX MNXR105720 Closed in the default model.

723. MAR05639
   cysteine [cytosol] + Na+ [extracellular] + serine [extracellular] => cysteine [extracellular] + Na+ [cytosol] + serine [cytosol]
   Genes: SLC7A6 or SLC1A5 or SLC1A4
   Evidence: PMID 14770309, 14770310
   MetaNetX MNXR104334 Closed in the default model.

724. MAR05712
   cysteine [extracellular] + Na+ [extracellular] + tryptophan [cytosol] => cysteine [cytosol] + Na+ [cytosol] + tryptophan [extracellular]
   Genes: SLC7A6
   Evidence: PMID 14770309, 14770310
   MetaNetX MNXR105721 Closed in the default model.

725. MAR05654
   cysteine [cytosol] + methionine [extracellular] + Na+ [extracellular] => cysteine [extracellular] + methionine [cytosol] + Na+ [cytosol]
   Genes: SLC7A6 or SLC7A5
   Evidence: PMID 14770309, 14770310
   MetaNetX MNXR105666

726. MAR05713
   cysteine [extracellular] + Na+ [extracellular] + phenylalanine [cytosol] => cysteine [cytosol] + Na+ [cytosol] + phenylalanine [extracellular]
   Genes: SLC7A6
   Evidence: PMID 14770309, 14770310
   MetaNetX MNXR105722 Closed in the default model.

727. MAR05669
   cysteine [cytosol] + Na+ [extracellular] + tryptophan [extracellular] => cysteine [extracellular] + Na+ [cytosol] + tryptophan [cytosol]
   Genes: SLC7A6 or SLC7A5
   Evidence: PMID 14770309, 14770310
   MetaNetX MNXR105681

728. MAR05714
   cysteine [extracellular] + Na+ [extracellular] + tyrosine [cytosol] => cysteine [cytosol] + Na+ [cytosol] + tyrosine [extracellular]
   Genes: SLC7A6
   Evidence: PMID 14770309, 14770310
   MetaNetX MNXR105723 Closed in the default model.

729. MAR05684
   cysteine [cytosol] + Na+ [extracellular] + phenylalanine [extracellular] => cysteine [extracellular] + Na+ [cytosol] + phenylalanine [cytosol]
   Genes: SLC7A6
   Evidence: PMID 14770309, 14770310
   MetaNetX MNXR105696 Closed in the default model.

730. MAR05715
   cysteine [extracellular] + leucine [cytosol] + Na+ [extracellular] => cysteine [cytosol] + leucine [extracellular] + Na+ [cytosol]
   Genes: SLC7A6
   Evidence: PMID 14770309, 14770310
   MetaNetX MNXR105724 Closed in the default model.

731. MAR05699
   cysteine [cytosol] + Na+ [extracellular] + tyrosine [extracellular] => cysteine [extracellular] + Na+ [cytosol] + tyrosine [cytosol]
   Genes: SLC7A6
   Evidence: PMID 14770309, 14770310
   MetaNetX MNXR105711 Closed in the default model.

732. MAR05716
   cysteine [extracellular] + Na+ [extracellular] + proline [cytosol] => cysteine [cytosol] + Na+ [cytosol] + proline [extracellular]
   Genes: SLC7A6
   Evidence: PMID 14770309, 14770310
   MetaNetX MNXR105725 Closed in the default model.

733. MAR05730
   cysteine [cytosol] + leucine [extracellular] + Na+ [extracellular] => cysteine [extracellular] + leucine [cytosol] + Na+ [cytosol]
   Genes: SLC7A6
   Evidence: PMID 14770309, 14770310
   MetaNetX MNXR105737 Closed in the default model.

734. MAR05718
   cysteine [extracellular] + Na+ [extracellular] + valine [cytosol] => cysteine [cytosol] + Na+ [cytosol] + valine [extracellular]
   Genes: SLC7A6
   Evidence: PMID 14770309, 14770310
   MetaNetX MNXR105726 Closed in the default model.

735. MAR05745
   cysteine [cytosol] + Na+ [extracellular] + proline [extracellular] => cysteine [extracellular] + Na+ [cytosol] + proline [cytosol]
   Genes: SLC7A6
   Evidence: PMID 14770309, 14770310
   MetaNetX MNXR105752 Closed in the default model.

736. MAR05719
   cysteine [extracellular] + Na+ [extracellular] + threonine [cytosol] => cysteine [cytosol] + Na+ [cytosol] + threonine [extracellular]
   Genes: SLC7A6 or SLC1A5 or SLC1A4 or SLC7A11
   Evidence: PMID 14770309, 14770310
   MetaNetX MNXR97015 Closed in the default model.

737. MAR05775
   cysteine [cytosol] + Na+ [extracellular] + valine [extracellular] => cysteine [extracellular] + Na+ [cytosol] + valine [cytosol]
   Genes: SLC7A6
   Evidence: PMID 14770309, 14770310
   MetaNetX MNXR105777 Closed in the default model.

738. MAR05720
   cysteine [extracellular] + homoserine [cytosol] + Na+ [extracellular] => cysteine [cytosol] + homoserine [extracellular] + Na+ [cytosol]
   Genes: SLC7A6
   Evidence: PMID 14770309, 14770310
   MetaNetX MNXR105727 Closed in the default model.

739. MAR05790
   cysteine [cytosol] + Na+ [extracellular] + threonine [extracellular] => cysteine [extracellular] + Na+ [cytosol] + threonine [cytosol]
   Genes: SLC7A6 or SLC1A5 or SLC1A4
   Evidence: PMID 14770309, 14770310
   MetaNetX MNXR104838 Closed in the default model.

740. MAR05721
   cysteine [extracellular] + isoleucine [cytosol] + Na+ [extracellular] => cysteine [cytosol] + isoleucine [extracellular] + Na+ [cytosol]
   Genes: SLC7A6
   Evidence: PMID 14770309, 14770310
   MetaNetX MNXR105728 Closed in the default model.

741. MAR05805
   cysteine [cytosol] + homoserine [extracellular] + Na+ [extracellular] => cysteine [extracellular] + homoserine [cytosol] + Na+ [cytosol]
   Genes: SLC7A6
   Evidence: PMID 14770309, 14770310
   MetaNetX MNXR105802 Closed in the default model.

742. MAR05867
   cysteine [extracellular] + lysine [cytosol] + Na+ [extracellular] => cysteine [cytosol] + lysine [extracellular] + Na+ [cytosol]
   Genes: SLC7A6
   Evidence: PMID 14770309, 14770310
   MetaNetX MNXR105863 Closed in the default model.

743. MAR05820
   cysteine [cytosol] + isoleucine [extracellular] + Na+ [extracellular] => cysteine [extracellular] + isoleucine [cytosol] + Na+ [cytosol]
   Genes: SLC7A6
   Evidence: PMID 14770309, 14770310
   MetaNetX MNXR105817 Closed in the default model.

744. MAR05869
   cysteine [extracellular] + Na+ [extracellular] + ornithine [cytosol] => cysteine [cytosol] + Na+ [cytosol] + ornithine [extracellular]
   Genes: SLC7A6
   Evidence: PMID 14770309, 14770310
   MetaNetX MNXR105865 Closed in the default model.

745. MAR05915
   cysteine [cytosol] + lysine [extracellular] => cysteine [extracellular] + lysine [cytosol]
   Genes: SLC7A9 and SLC7A6 and SLC3A1
   Evidence: PMID 14770309, 14770310
   MetaNetX MNXR105911 Closed in the default model.

746. MAR05870
   cysteine [extracellular] + histidine [cytosol] + Na+ [extracellular] => cysteine [cytosol] + histidine [extracellular] + Na+ [cytosol]
   Genes: SLC7A6
   Evidence: PMID 14770309, 14770310
   MetaNetX MNXR105866 Closed in the default model.

747. MAR05947
   cysteine [cytosol] + ornithine [extracellular] => cysteine [extracellular] + ornithine [cytosol]
   Genes: SLC7A9 and SLC7A6 and SLC3A1
   Evidence: PMID 14770309, 14770310
   MetaNetX MNXR105942 Closed in the default model.

748. MAR06377
   cysteine [extracellular] + Na+ [extracellular] => cysteine [cytosol] + Na+ [cytosol]
   Genes: SLC6A15 or SLC1A5 or SLC1A4 or SLC38A4 or SLC6A19 or SLC6A14
   Evidence: PMID 12845534, 10823827, 11452978, 15632147
   MetaNetX MNXR97028 Closed in the default model.

749. MAR05963
   cysteine [cytosol] + histidine [extracellular] => cysteine [extracellular] + histidine [cytosol]
   Genes: SLC7A9 and SLC7A6 and SLC3A1
   Evidence: PMID 14770309, 14770310
   MetaNetX MNXR105957 Closed in the default model.

750. MAR09599
   chloride [extracellular] + cysteine [extracellular] + 2 Na+ [extracellular] => chloride [cytosol] + cysteine [cytosol] + 2 Na+ [cytosol]
   Genes: SLC6A9 or SLC6A14 Closed in the default model.

751. MAR05121
   cysteine [cytosol] => cysteine [mitochondria]
   Evidence: PMID 911815, 12930836, 16288981
   MetaNetX MNXR97029

752. Transport of L-Cysteine with Symport of Sodium And Antiport of Proton by Snat5 Transporter (MAR06887)
   cysteine [extracellular] + H+ [cytosol] + Na+ [extracellular] => cysteine [cytosol] + H+ [extracellular] + Na+ [cytosol]
   Genes: SLC38A5
   Evidence: PMID 12845534, 4652039, 18195088
   MetaNetX MNXR97010 Closed in the default model.

753. Cysteine Transport by B0At3 (MAR09876)
   chloride [extracellular] + cysteine [extracellular] + Na+ [extracellular] => chloride [cytosol] + cysteine [cytosol] + Na+ [cytosol]
   Genes: CLTRN and SLC6A18 Closed in the default model.

754. MAR05070
   histidine [cytosol] => histidine [extracellular]
   Genes: (SLC7A8 and SLC3A2) or SLC7A2 or SLC7A5 or SLC36A1 or SLC7A1 or SLC43A1 or SLC7A7 or SLC7A3 or SLC43A2
   Evidence: PMID 14770310, 11004451, 15465786, 16082501, 17466261, 7718542, 10049700, 10072483, 10391915, 10574970, 11311135, 11389679, 11557028, 11564694, 11742812, 11827462, 12117417, 12824232, 14574404, 7690540, 9751058, 9759917, 12883891, 16288981, 1904693, 4424190, 6432599, 9868191
   MetaNetX MNXR100649 Closed in the default model.

755. MAR05333
   histidine [extracellular] + Na+ [extracellular] => histidine [cytosol] + Na+ [cytosol]
   Genes: SLC38A2 or SLC38A4 or SLC6A14
   Evidence: PMID 10823827, 12845534
   MetaNetX MNXR100646 Closed in the default model.

756. MAR05580
   histidine [cytosol] + lysine [extracellular] <=> histidine [extracellular] + lysine [cytosol]
   Genes: SLC7A6 or SLC7A5
   Evidence: PMID 14770309, 14770310
   MetaNetX MNXR105608

757. MAR05335
   H+ [cytosol] + histidine [extracellular] + 2 Na+ [extracellular] => H+ [extracellular] + histidine [cytosol] + 2 Na+ [cytosol]
   Genes: SLC38A3
   MetaNetX MNXR100648 Closed in the default model.

758. MAR05585
   histidine [cytosol] + ornithine [extracellular] <=> histidine [extracellular] + ornithine [cytosol]
   Genes: SLC7A6 or SLC7A5
   Evidence: PMID 14770309, 14770310
   MetaNetX MNXR105612

759. MAR05955
   glycine [cytosol] + histidine [extracellular] => glycine [extracellular] + histidine [cytosol]
   Genes: SLC7A9 and SLC7A6 and SLC3A1
   Evidence: PMID 14770309, 14770310
   MetaNetX MNXR105949 Closed in the default model.